A KEGG organism pathway
Organism: Streptomyces sp. Mg1 (Prokaryotes > Bacteria > Actinomycetota > Streptomyces)
Derived from the reference map by orthology, which does not show that the pathway is active here.

Reaction sequence 1:
1) Phosphatidate => CDP-diacylglycerol. CTP + Phosphatidate <=> Diphosphate + CDP-diacylglycerol (R01799, EC 2.7.7.41). Catalysed by phosphatidate cytidylyltransferase: M444_24960.
2) CDP-diacylglycerol => Phosphatidylserine. CDP-diacylglycerol + L-Serine <=> CMP + Phosphatidylserine (R01800, EC 2.7.8.8). Catalysed by CDP-diacylglycerol---serine O-phosphatidyltransferase: M444_27550.
3) Phosphatidylserine => Phosphatidylethanolamine. Phosphatidylserine <=> Phosphatidylethanolamine + CO2 (R02055, EC 4.1.1.65). Catalysed by phosphatidylserine decarboxylase: M444_27555.

Further reactions:
* 1,2-Diacyl-sn-glycerol => Phosphatidate. ATP + 1,2-Diacyl-sn-glycerol <=> ADP + Phosphatidate (R02240, EC 2.7.1.107). Catalysed by diacylglycerol kinase (ATP): M444_08490.
* Phosphatidylcholine => Choline phosphate + 1,2-Diacyl-sn-glycerol. Phosphatidylcholine + H2O <=> 1,2-Diacyl-sn-glycerol + Choline phosphate (R01312, EC 3.1.4.3). Catalysed by phospholipase C: M444_24335, M444_26630.
* sn-Glycero-3-phosphocholine => sn-Glycerol 3-phosphate + Choline. sn-Glycero-3-phosphocholine + H2O <=> Choline + sn-Glycerol 3-phosphate (R01030, EC 3.1.4.46). Catalysed by glycerophosphoryl diester phosphodiesterase: M444_06495, M444_07255, M444_08190, M444_10005, M444_17370, M444_22145, M444_25045.
* sn-Glycerol 3-phosphate <=> Glycerone phosphate. sn-Glycerol 3-phosphate + NAD+ <=> Glycerone phosphate + NADH + H+ (R00842, EC 1.1.1.94). Catalysed by glycerol-3-phosphate dehydrogenase (NAD(P)+): M444_24545.
* 1-Acyl-sn-glycerol 3-phosphate => Phosphatidate. Phosphatidate + CoA <=> 1-Acyl-sn-glycerol 3-phosphate + Acyl-CoA (R02241, EC 2.3.1.51). Catalysed by 1-acyl-sn-glycerol-3-phosphate acyltransferase: M444_08195, M444_09125, M444_10870, M444_28650.
* Glycerone phosphate => sn-Glycerol 1-phosphate. sn-Glycerol 1-phosphate + NAD+ <=> Glycerone phosphate + NADH + H+ (R05679, EC 1.1.1.261). Catalysed by glycerol-1-phosphate dehydrogenase [NAD(P)+]: M444_28135.
* Glycerone phosphate => sn-Glycerol 1-phosphate. sn-Glycerol 1-phosphate + NADP+ <=> Glycerone phosphate + NADPH + H+ (R05680, EC 1.1.1.261). Catalysed by glycerol-1-phosphate dehydrogenase [NAD(P)+]: M444_28135.
* sn-Glycerol 3-phosphate <=> Glycerone phosphate. sn-Glycerol 3-phosphate + NADP+ <=> Glycerone phosphate + NADPH + H+ (R00844, EC 1.1.1.94). Catalysed by glycerol-3-phosphate dehydrogenase (NAD(P)+): M444_24545.
* sn-Glycerol 3-phosphate <=> Glycerone phosphate. sn-Glycerol 3-phosphate + FAD <=> Glycerone phosphate + FADH2 (R00848, EC 1.1.5.3). Catalysed by glycerol-3-phosphate dehydrogenase: M444_03775, M444_08645, M444_21050.
* sn-Glycerol 3-phosphate => CDP-glycerol. CTP + sn-Glycerol 3-phosphate <=> Diphosphate + CDP-glycerol (R00856, EC 2.7.7.39). Catalysed by glycerol-3-phosphate cytidylyltransferase: M444_23950.
* Phosphatidylethanolamine => Ethanolamine phosphate + 1,2-Diacyl-sn-glycerol. Phosphatidylethanolamine + H2O <=> 1,2-Diacyl-sn-glycerol + Ethanolamine phosphate (R02052, EC 3.1.4.3). Catalysed by phospholipase C: M444_24335, M444_26630.
* sn-Glycero-3-phosphoethanolamine => Ethanolamine + sn-Glycerol 3-phosphate. sn-Glycero-3-phosphoethanolamine + H2O <=> Ethanolamine + sn-Glycerol 3-phosphate (R01470, EC 3.1.4.46). Catalysed by glycerophosphoryl diester phosphodiesterase: M444_06495, M444_07255, M444_08190, M444_10005, M444_17370, M444_22145, M444_25045.
* CDP-diacylglycerol => Phosphatidate. CDP-diacylglycerol + H2O <=> CMP + Phosphatidate (R01797, EC 3.6.1.26). Catalysed by CDP-diacylglycerol pyrophosphatase: M444_33940.
* CDP-diacylglycerol => Phosphatidylglycerophosphate. CDP-diacylglycerol + sn-Glycerol 3-phosphate <=> CMP + Phosphatidylglycerophosphate (R01801, EC 2.7.8.5). Catalysed by CDP-diacylglycerol---glycerol-3-phosphate 3-phosphatidyltransferase: M444_25385.
* Phosphatidylglycerol => 1,2-Diacyl-sn-glycerol + 1,2-Diacyl-sn-glycerol. Phosphatidylglycerol + H2O <=> 1,2-Diacyl-sn-glycerol + sn-Glycerol 3-phosphate (R02027, EC 3.1.4.3). Catalysed by phospholipase C: M444_24335, M444_26630.
* CDP-diacylglycerol + Phosphatidylglycerol => Cardiolipin. Phosphatidylglycerol + CDP-diacylglycerol <=> Cardiolipin + CMP (R02030, EC 2.7.8.41). Catalysed by cardiolipin synthase (CMP-forming): M444_07100.
* Phosphatidylglycerol => Cardiolipin. 2 Phosphatidylglycerol <=> Cardiolipin + Glycerol (R07390, EC 2.7.8.-). Catalysed by cardiolipin synthase A/B: M444_35475.

Compounds on the reference map, across all species:
Acyl-CoA; L-Serine; Acetaldehyde; sn-Glycerol 3-phosphate; Glycerone phosphate; Choline; Phosphatidylcholine; Ethanolamine; CDP-diacylglycerol; CDP-choline; Phosphatidylglycerol; Ethanolamine phosphate; Phosphatidylethanolamine; Phosphatidate; CDP-glycerol; CDP-ethanolamine; Choline phosphate; sn-Glycerol 1-phosphate; 1,2-Diacyl-sn-glycerol; sn-Glycero-3-phosphocholine; 1-Acyl-sn-glycerol 3-phosphate; 1-Phosphatidyl-D-myo-inositol; N-Methylethanolamine phosphate; sn-Glycero-3-phosphoethanolamine; Phosphatidyl-N-methylethanolamine; Acetylcholine; Phosphatidylserine; Acylglycerone phosphate; 1-Acylglycerophosphoinositol; L-Serine-phosphoethanolamine; Phosphatidylglycerophosphate; 2-Acyl-sn-glycerol 3-phosphate; 1-Acyl-sn-glycero-3-phosphocholine; 2-Acyl-sn-glycero-3-phosphocholine; Phosphatidyl-N-dimethylethanolamine; 1-Acyl-sn-glycero-3-phosphoethanolamine; 3-(O-Geranylgeranyl)-sn-glycerol 1-phosphate; 2,3-Bis-(O-geranylgeranyl)-sn-glycerol 1-phosphate; 2-Acyl-sn-glycero-3-phosphoethanolamine; 2-Acyl-sn-glycero-3-phosphoserine; Aminoacyl-phosphatidylglycerol; Cardiolipin; Triethanolamine; Diethanolamine; Phosphodimethylethanolamine; CDP-2,3-bis-(O-geranylgeranyl)-sn-glycerol; 1-Acyl-sn-glycero-3-phosphoserine; 1-Acyl-sn-glycero-3-phosphoglycerol; Monolysocardiolipin; Diacylglycerylhomoserine; Diacylglyceryl-N,N,N-trimethylhomoserine; 2,3-Bis-(O-geranylgeranyl)-sn-glycero-1-phospho-L-serine; 2,3-Bis-(O-phytanyl)-sn-glycerol 1-phosphate; Heptaprenylglyceryl phosphate; Heptaprenylglycerol; Diacetylheptaprenylglycerol

This pathway is Glycerophospholipid metabolism - Streptomyces sp. Mg1.
KEGG pathway strm00564
Class: Metabolism > Lipid metabolism

Modules complete in this genome:
* Phosphatidylethanolamine (PE) biosynthesis, PA => PS => PE (M00093)

Related pathways:
* Glycolysis / Gluconeogenesis; Glycine, serine and threonine metabolism; Glycerolipid metabolism; Inositol phosphate metabolism; Ether lipid metabolism; Pyruvate metabolism
